One subsystem of EMBL GEMs Bilophila wadsworthia ATCC 49260, a genome-scale metabolic model of Bilophila wadsworthia ATCC 49260: 12 reactions and 14 genes.
The model file names no subsystems; reactions are grouped by the subsystem or pathway that their identifiers have in BiGG, VMH, KEGG or MetaCyc, so a group may be only a fragment of its pathway.

1. Aspartate kinase, EC 2.7.2.4
   L-Aspartate + ATP <-> 4-Phospho-L-aspartate + ADP  (cytosol)
   Genes: WCP94_RS04505

2. Aspartate-semialdehyde dehydrogenase, EC 1.2.1.11
   L-Aspartate 4-semialdehyde + NADP+ + Phosphate <-> 4-Phospho-L-aspartate + H+ + NADPH  (cytosol)
   Genes: WP_029436361.1

3. L-allo-threonine dehydrogenase, EC 1.1.1.381
   L-Allo-threonine + NADP+ <-> L-2-Amino-3-oxobutanoate + H+ + NADPH  (cytosol)
   Genes: WP_005028185.1

4. Homoserine dehydrogenase (NADPH), EC 1.1.1.3
   L-Homoserine + NADP+ <-> L-Aspartate 4-semialdehyde + H+ + NADPH  (cytosol)
   Genes: WP_029434460.1

5. Dihydrodipicolinate synthase
   L-Aspartate 4-semialdehyde + Pyruvate -> 2,3-Dihydrodipicolinate + H+ + 2 H2O  (cytosol)
   Genes: dapA or WP_029434606.1 or WP_029435659.1

6. Dihydrodipicolinate reductase (NADPH), EC 1.3.1.26
   2,3-Dihydrodipicolinate + H+ + NADPH -> NADP+ + 2,3,4,5-Tetrahydrodipicolinate  (cytosol)
   Genes: dapB

7. Tetrahydrodipicolinate succinylase, EC 2.3.1.117
   H2O + Succinyl-CoA + 2,3,4,5-Tetrahydrodipicolinate -> CoA + N-Succinyl-2-L-amino-6-oxoheptanedioate  (cytosol)
   Genes: WP_005028047.1

8. Succinyldiaminopimelate transaminase, EC 2.6.1.17
   2-Oxoglutarate + N-Succinyl-LL-2,6-diaminoheptanedioate <-> L-Glutamate + N-Succinyl-2-L-amino-6-oxoheptanedioate  (cytosol)

9. Succinyl-diaminopimelate desuccinylase, EC 3.5.1.18
   H2O + N-Succinyl-LL-2,6-diaminoheptanedioate -> LL-2,6-Diaminoheptanedioate + Succinate  (cytosol)
   Genes: WP_029436355.1 or WP_029436600.1

10. Diaminopimelate epimerase, EC 5.1.1.7
   LL-2,6-Diaminoheptanedioate <-> Meso-2,6-Diaminoheptanedioate  (cytosol)
   Genes: WP_029436714.1

11. Diaminopimelate decarboxylase, EC 4.1.1.20
   Meso-2,6-Diaminoheptanedioate + H+ -> CO2 + L-Lysine  (cytosol)
   Genes: WP_029435851.1

12. Threonine synthase, EC 4.2.3.1
   H2O + O-Phospho-L-homoserine -> Phosphate + L-Threonine  (cytosol)
   Genes: WP_029435065.1

Subsystem: Threonine and Lysine Metabolism